One subsystem of KBase model GCF_001465295.1, a genome-scale metabolic model of Pseudoalteromonas translucida KMM 520: 3 reactions and 3 genes.
The model file names no subsystems; reactions are grouped by the subsystem or pathway that their identifiers have in BiGG, VMH, KEGG or MetaCyc, so a group may be only a fragment of its pathway.

- ATP + L-Alanine + UDP-MurNAc => ADP + Phosphate + H+ + UDP-N-acetylmuramoyl-L-alanine in the cytosol. UDP-N-acetylmuramate:L-alanine ligase (ADP-forming) (EC 6.3.2.8), encoded by PTRA_RS13135.
- ATP + D-Glutamate + UDP-N-acetylmuramoyl-L-alanine => ADP + Phosphate + H+ + UDP-N-acetylmuramoyl-L-alanyl-D-glutamate in the cytosol. UDP-N-acetylmuramoyl-L-alanine:D-glutamate ligase(ADP-forming) (EC 6.3.2.9), encoded by PTRA_RS13150.
- L-Glutamate <=> D-Glutamate in the cytosol. glutamate racemase (EC 5.1.1.3), encoded by PTRA_RS01240.

Subsystem: D-Glutamine and D-glutamate metabolism